One subsystem of P3_G6 (Mvgnu/glyclact), a genome-scale metabolic model of an organism or community that the file does not name: 7 reactions and 7 genes.
The model file names no subsystems; reactions are grouped by the subsystem or pathway that their identifiers have in BiGG, VMH, KEGG or MetaCyc, so a group may be only a fragment of its pathway.

1. Acyl CoA dehydrogenase  2 methylbutnoyl CoA, EC 1.3.99.2
   2 2-Methylbutanoyl-CoA + O2 → 2 Trans-2-Methylbut-2-enoyl-CoA + 2 H2O  (cytosol)
   Genes: ACHFPADA_00802
   MetaNetX MNXR95309

2. Acyl-CoA dehydrogenase (hexadecanoyl-CoA)
   NAD+ + Palmitoyl-CoA (n-C16:0CoA) ⇌ H+ + Trans-Hexadec-2-enoyl-CoA + NADH  (cytosol)
   Rhea 46072, 46073; MetaNetX MNXR95316

3. Enoyl CoA hydratase  bacterial, EC 4.2.1.17
   2-Methylprop-2-enoyl-CoA + H2O + H+ ⇌ S 3 Hydroxyisobutyryl CoA C25H38N7O18P3S  (cytosol)
   Genes: ACHFPADA_02895 or ACHFPADA_02913
   Rhea 31175, 31176; KEGG R04224; MetaNetX MNXR138263

4. 3 hydroxyacyl CoA dehydrogenase  acetoacetyl CoA, EC 1.1.1.35
   Acetoacetyl-CoA + H+ + NADH ⇌ S 3 Hydroxybutyryl CoA + NAD+  (cytosol)
   Genes: ACHFPADA_02896
   Rhea 30799, 30800; KEGG R01975; MetaNetX MNXR100541

5. 3 hydroxyacyl CoA dehydratase  3 hydroxybutanoyl CoA, EC 4.2.1.150, 4.2.1.17, 4.2.1.55
   S 3 Hydroxybutyryl CoA ⇌ Crotonoyl-CoA + H2O  (cytosol)
   Genes: ACHFPADA_02895 or ACHFPADA_02913
   Rhea 26558, 26559; KEGG R03026; MetaNetX MNXR97883

6. 3 hydroxyacyl CoA dehydrogenase
   3-Hydroxy-2-methylpropanoate + NAD+ → H+ + S Methylmalonate semialdehyde + NADH  (cytosol)
   MetaNetX MNXR100553

7. B-ketoacyl synthetase (n-C14:0), EC 2.3.1.41
   Acetyl-CoA + 17 H+ + 6 Malonyl CoA + 12 NADPH → 6 CO2 + 7 CoA + 5 H2O + 12 NADP+ + Tetradecanoate (n-C14:0)  (cytosol)
   Genes: (ACHFPADA_01360 and ACHFPADA_03725) or (ACHFPADA_01360 and ACHFPADA_01554 and ACHFPADA_03725)
   MetaNetX MNXR100917

Subsystem: Lipids